One subsystem of AGORA 1.03 Staphylococcus epidermidis ATCC 12228, a genome-scale metabolic model of Staphylococcus epidermidis ATCC 12228: 30 reactions and 39 genes.

1. alcohol dehydrogenase (ethanol), EC 1.1.1.1, 1.1.1.71
   ethanol + NAD+ <=> acetaldehyde + H+ + NADH  (cytosol)
   Genes: (g.165.peg.1333 or g.165.peg.1879) or (g.165.peg.1333 or g.165.peg.1879)

2. Aldehyde Dehydrogenase (Acetaldehyde, NAD), EC 1.2.1.3, 1.2.1.5
   acetaldehyde + H2O + NAD+ => acetate + 2 H+ + NADH  (cytosol)
   Genes: g.165.peg.293 or g.165.peg.604

3. Thiamin diphosphate carboxylase
   acetaldehyde + Thiamine diphosphate <=> Hydroxy ethyl Thiamin diphosphate  (cytosol)
   Genes: g.165.peg.1044 or g.165.peg.1044

4. Enolase, EC 4.2.1.11
   D-Glycerate 2-phosphate <=> H2O + Phosphoenolpyruvate  (cytosol)
   Genes: 176280.1.peg.561

5. Pyruvate Kinase, EC 2.7.1.40
   ADP + H+ + Phosphoenolpyruvate => ATP + pyruvate  (cytosol)
   Genes: g.165.peg.773

6. L-Lactate Dehydrogenase, EC 1.1.1.27
   (S)-lactate + NAD+ <=> H+ + NADH + pyruvate  (cytosol)
   Genes: g.165.peg.1199 or g.165.peg.1199

7. pyruvate dehydrogenase (lipoamide), EC 1.2.4.1
   H+ + lipoamide + pyruvate => S-Acetyldihydrolipoamide + CO2  (cytosol)

8. pyruvate dehydrogenase (dihydrolipoamide) reversible, EC 2.3.1.12, 2.3.1.168
   S-Acetyldihydrolipoamide + CoA <=> Acetyl-CoA + dihydrolipoamide  (cytosol)
   Genes: g.165.peg.2424 or g.165.peg.1083

9. pyruvate dehydrogenase (dihydrolipoamide dehydrogenase)
   dihydrolipoamide + NAD+ => H+ + lipoamide + NADH  (cytosol)
   Genes: g.165.peg.333 or g.165.peg.2244 or g.165.peg.2373 or g.165.peg.1568 or g.165.peg.1217

10. Pyruvate,phosphate dikinase., EC 2.7.9.1
   ATP + phosphate + pyruvate => AMP + H+ + Phosphoenolpyruvate + Diphosphate  (cytosol)
   Genes: g.165.peg.1422

11. fructose-1-phosphate kinase, EC 2.7.1.56
   ATP + D-Fructose 1-phosphate => ADP + D-Fructose 1,6-bisphosphate + H+  (cytosol)
   Genes: 176280.1.peg.471

12. Fructose-Bisphosphate Aldolase, EC 4.1.2.13
   D-Fructose 1,6-bisphosphate <=> Dihydroxyacetone phosphate + Glyceraldehyde 3-phosphate  (cytosol)
   Genes: 176280.1.peg.1723 or 176280.1.peg.2156

13. Triose-Phosphate Isomerase, EC 5.3.1.1
   Dihydroxyacetone phosphate <=> Glyceraldehyde 3-phosphate  (cytosol)
   Genes: 176280.1.peg.559

14. Glyceraldehyde-3-Phosphate Dehydrogenase, EC 1.2.1.12, 1.2.1.59
   Glyceraldehyde 3-phosphate + NAD+ + phosphate <=> 3-Phospho-D-glyceroyl phosphate + H+ + NADH  (cytosol)
   Genes: 176280.1.peg.557

15. Acylphosphatase, EC 3.6.1.7
   3-Phospho-D-glyceroyl phosphate + H2O => 3-Phospho-D-glycerate + H+ + phosphate  (cytosol)
   Genes: g.165.peg.940

16. Phosphoglycerate Kinase, EC 2.7.2.3
   3-Phospho-D-glycerate + ATP <=> 3-Phospho-D-glyceroyl phosphate + ADP  (cytosol)
   Genes: 176280.1.peg.558

17. Diphosphoglyceromutase, EC 5.4.2.4
   3-Phospho-D-glyceroyl phosphate <=> 2,3-bisphosphonato-D-glycerate(5-) + H+  (cytosol)
   Genes: g.165.peg.1498

18. D-Glyceraldehyde-3-phosphate:NADP+ oxidoreductase(phosphorylating)
   Glyceraldehyde 3-phosphate + NADP+ + phosphate <=> 3-Phospho-D-glyceroyl phosphate + H+ + NADPH  (cytosol)
   Genes: 176280.1.peg.1361

19. Phosphoglycerate Mutase, EC 5.4.2.1, 5.4.2.11, 5.4.2.12
   D-Glycerate 2-phosphate <=> 3-Phospho-D-glycerate  (cytosol)
   Genes: 176280.1.peg.1995 or 176280.1.peg.560

20. Fructose-Bisphosphatase, EC 3.1.3.11
   D-Fructose 1,6-bisphosphate + H2O => D-Fructose 6-phosphate + phosphate  (cytosol)
   Genes: 176280.1.peg.2063

21. beta-D-Glucose 6-phosphate ketol-isomerase, EC 5.3.1.9
   beta-D-glucose 6-phosphate <=> D-Fructose 6-phosphate  (cytosol)
   Genes: g.165.peg.2432

22. Phosphofructokinase, EC 2.7.1.11
   ATP + D-Fructose 6-phosphate => ADP + D-Fructose 1,6-bisphosphate + H+  (cytosol)
   Genes: 176280.1.peg.1374

23. Glucose-6-Phosphate Isomerase, EC 5.3.1.9
   D-Glucose 6-phosphate <=> D-Fructose 6-phosphate  (cytosol)
   Genes: 176280.1.peg.658

24. aldose 1-epimerase (glucose), reversible
   beta D-glucose <=> D-glucose  (cytosol)
   Genes: g.165.peg.731

25. Hexokinase (D-Glucose:ATP), EC 2.7.1.1, 2.7.1.2
   ATP + D-glucose => ADP + D-Glucose 6-phosphate + H+  (cytosol)
   Genes: 176280.1.peg.1233

26. alpha-D-Glucose 6-phosphate ketol-isomerase, EC 5.1.3.15, 5.3.1.9
   D-Glucose 6-phosphate <=> beta-D-glucose 6-phosphate  (cytosol)
   Genes: g.165.peg.2432

27. Phosphoglucomutase, EC 5.4.2.2, 5.4.2.5, 5.4.2.8
   D-Glucose 1-phosphate <=> D-Glucose 6-phosphate  (cytosol)
   Genes: unknown gene

28. ATPD-glucose 6-phosphotransferase
   ATP + beta D-glucose => ADP + beta-D-glucose 6-phosphate + H+  (cytosol)
   Genes: g.165.peg.208

29. Phosphoenolpyruvate Carboxykinase (GTP)
   GTP + Oxaloacetate => CO2 + GDP + Phosphoenolpyruvate  (cytosol)
   Genes: g.165.peg.2426

30. Phosphofructokinase, EC 2.7.1.11, 2.7.1.144, 2.7.1.56
   ATP + D-Tagatose 6-phosphate => ADP + H+ + D-Tagatose 1,6-biphosphate  (cytosol)
   Genes: (g.165.peg.150 and g.165.peg.1857) or g.165.peg.870 or g.165.peg.1209

Subsystem: Glycolysis/gluconeogenesis